Cardiolipin Biosynthesis CL(13:0/18:0/i-21:0/24:0) (PW197273)

Organism: Homo sapiens
Category: Metabolic

Description:
Cardiolipin (CL) is an important component of the inner mitochondrial membrane where it constitutes about 20% of the total lipid composition. It is essential for the optimal function of numerous enzymes that are involved in mitochondrial energy metabolism (Wikipedia). Cardiolipin biosynthesis occurs mainly in the mitochondria, but there also exists an alternative synthesis route for CDP-diacylglycerol that takes place in the endoplasmic reticulum. This second route may supplement this pathway. All membrane-localized enzymes are coloured dark green in the image. First, dihydroxyacetone phosphate (or glycerone phosphate) from glycolysis is used by the cytosolic enzyme glycerol-3-phosphate dehydrogenase [NAD(+)] to synthesize sn-glycerol 3-phosphate. Second, the mitochondrial outer membrane enzyme glycerol-3-phosphate acyltransferase esterifies an acyl-group to the sn-1 position of sn-glycerol 3-phosphate to form 1-acyl-sn-glycerol 3-phosphate (lysophosphatidic acid or LPA). Third, the enzyme 1-acyl-sn-glycerol-3-phosphate acyltransferase converts LPA into phosphatidic acid (PA or 1,2-diacyl-sn-glycerol 3-phosphate) by esterifying an acyl-group to the sn-2 position of the glycerol backbone. PA is then transferred to the inner mitochondrial membrane to continue cardiolipin synthesis. Fourth, magnesium-dependent phosphatidate cytidylyltransferase catalyzes the conversion of PA into CDP-diacylglycerol. Fifth, CDP-diacylglycerol--glycerol-3-phosphate 3-phosphatidyltransferase synthesizes phosphatidylglycerophosphate (PGP). Sixth, phosphatidylglycerophosphatase and protein-tyrosine phosphatase dephosphorylates PGP to form phosphatidylglycerol (PG). Last, cardiolipin synthase catalyzes the synthesis of cardiolipin by transferring a phosphatidyl group from a second CDP-diacylglycerol to PG. It requires a divalent metal cation cofactor.

References:
PMID 16678169, PMID 21173190, PMID 22409430, PMID 16460752